Pathway: Carbon metabolism - Arthrobacter sp. ZXY-2
KEGG pathway arx01200
Organism: Arthrobacter sp. ZXY-2 (Prokaryotes > Bacteria > Actinomycetota > Arthrobacter)
Derived from the reference map by orthology, which does not show that the pathway is active here.
Class: Pathway map

Glycolysis (Embden-Meyerhof pathway), glucose => pyruvate (module M00001, complete in this genome)
1) alpha-D-Glucose => alpha-D-Glucose 6-phosphate. ATP + alpha-D-Glucose <=> ADP + alpha-D-Glucose 6-phosphate (R01786, EC 2.7.1.2). Catalysed by glucokinase: ARZXY2_2297, ARZXY2_2574, ARZXY2_3185. Alternatively: Polyphosphate + alpha-D-Glucose <=> Polyphosphate + alpha-D-Glucose 6-phosphate (R02189, EC 2.7.1.63). Catalysed by polyphosphate glucokinase: ppgK (ARZXY2_2256).
2) alpha-D-Glucose 6-phosphate <=> D-Fructose 6-phosphate (R13199, EC 5.3.1.9). Catalysed by glucose-6-phosphate isomerase: pgi (ARZXY2_1883); glucose-6-phosphate isomerase, archaeal: pgi1 (ARZXY2_159).
3) D-Fructose 6-phosphate => D-Fructose 1,6-bisphosphate. ATP + D-Fructose 6-phosphate <=> ADP + D-Fructose 1,6-bisphosphate (R00756, EC 2.7.1.11). Catalysed by ATP-dependent phosphofructokinase / diphosphate-dependent phosphofructokinase: pfkA (ARZXY2_2081), pfkA (ARZXY2_699).
4) D-Fructose 1,6-bisphosphate <=> Glycerone phosphate + D-Glyceraldehyde 3-phosphate (R01068, EC 4.1.2.13). Catalysed by fructose-bisphosphate aldolase, class II: fbaA (ARZXY2_2572), fbaA (ARZXY2_3388).
5) Glycerone phosphate <=> D-Glyceraldehyde 3-phosphate. D-Glyceraldehyde 3-phosphate <=> Glycerone phosphate (R01015, EC 5.3.1.1). Catalysed by triosephosphate isomerase (TIM): tpiA (ARZXY2_1888).
6) D-Glyceraldehyde 3-phosphate <=> 3-Phospho-D-glyceroyl phosphate. D-Glyceraldehyde 3-phosphate + Orthophosphate + NAD+ <=> 3-Phospho-D-glyceroyl phosphate + NADH + H+ (R01061, EC 1.2.1.12, 1.2.1.59). Catalysed by glyceraldehyde 3-phosphate dehydrogenase (phosphorylating): gapA (ARZXY2_1556), gapA (ARZXY2_1890); glyceraldehyde-3-phosphate dehydrogenase (NAD(P)+) (phosphorylating): gap2 (ARZXY2_1270). Alternatively: D-Glyceraldehyde 3-phosphate + Orthophosphate + NADP+ <=> 3-Phospho-D-glyceroyl phosphate + NADPH + H+ (R01063, EC 1.2.1.59). Catalysed by glyceraldehyde-3-phosphate dehydrogenase (NAD(P)+) (phosphorylating): gap2.
7) 3-Phospho-D-glyceroyl phosphate <=> 3-Phospho-D-glycerate. ATP + 3-Phospho-D-glycerate <=> ADP + 3-Phospho-D-glyceroyl phosphate (R01512, EC 2.7.2.3). Catalysed by phosphoglycerate kinase: pgk (ARZXY2_1889).
8) 3-Phospho-D-glycerate <=> 2-Phospho-D-glycerate. 2-Phospho-D-glycerate <=> 3-Phospho-D-glycerate (R01518, EC 5.4.2.11). Catalysed by 2,3-bisphosphoglycerate-dependent phosphoglycerate mutase: gpmA (ARZXY2_3137), gpmA (ARZXY2_4353).
9) 2-Phospho-D-glycerate <=> Phosphoenolpyruvate. 2-Phospho-D-glycerate <=> Phosphoenolpyruvate + H2O (R00658, EC 4.2.1.11). Catalysed by enolase 1/2/3: eno (ARZXY2_2751), ARZXY2_4352.
10) Phosphoenolpyruvate => Pyruvate. ATP + Pyruvate <=> ADP + Phosphoenolpyruvate (R00200, EC 2.7.1.40). Catalysed by pyruvate kinase: pyk (ARZXY2_2145).

Pentose phosphate pathway (Pentose phosphate cycle) (module M00004, complete in this genome)
1) beta-D-Glucose 6-phosphate => D-Glucono-1,5-lactone 6-phosphate. beta-D-Glucose 6-phosphate + NADP+ <=> D-Glucono-1,5-lactone 6-phosphate + NADPH + H+ (R02736, EC 1.1.1.363, 1.1.1.49). Catalysed by glucose-6-phosphate 1-dehydrogenase: zwf (ARZXY2_1453), zwf (ARZXY2_1884). Alternatively: beta-D-Glucose 6-phosphate + NAD+ <=> D-Glucono-1,5-lactone 6-phosphate + NADH + H+ (R10907, EC 1.1.1.363). Catalysed by glucose-6-phosphate 1-dehydrogenase: zwf.
2) D-Glucono-1,5-lactone 6-phosphate => 6-Phospho-D-gluconate. D-Glucono-1,5-lactone 6-phosphate + H2O <=> 6-Phospho-D-gluconate (R02035, EC 3.1.1.31). Catalysed by 6-phosphogluconolactonase: devB (ARZXY2_1886).
3) 6-Phospho-D-gluconate => D-Ribulose 5-phosphate. 6-Phospho-D-gluconate + NADP+ <=> D-Ribulose 5-phosphate + CO2 + NADPH + H+ (R01528, EC 1.1.1.44). Catalysed by 6-phosphogluconate dehydrogenase: gnd (ARZXY2_1549), gnd (ARZXY2_3896). Alternatively: 6-Phospho-D-gluconate + NAD+ <=> D-Ribulose 5-phosphate + CO2 + NADH + H+ (R10221, EC 1.1.1.343). Catalysed by 6-phosphogluconate dehydrogenase: gnd.
4) D-Ribulose 5-phosphate <=> D-Xylulose 5-phosphate (R01529, EC 5.1.3.1). Catalysed by ribulose-phosphate 3-epimerase: rpe (ARZXY2_2166).
5) From the product of step 3: D-Ribulose 5-phosphate <=> D-Ribose 5-phosphate. D-Ribose 5-phosphate <=> D-Ribulose 5-phosphate (R01056, EC 5.3.1.6). Catalysed by ribose 5-phosphate isomerase B: rpiB (ARZXY2_1580), rpiB (ARZXY2_2902), rpiB (ARZXY2_3961).
6) D-Ribose 5-phosphate + D-Xylulose 5-phosphate <=> Sedoheptulose 7-phosphate + D-Glyceraldehyde 3-phosphate. Sedoheptulose 7-phosphate + D-Glyceraldehyde 3-phosphate <=> D-Ribose 5-phosphate + D-Xylulose 5-phosphate (R01641, EC 2.2.1.1). Catalysed by transketolase: tktB (ARZXY2_176), tktB (ARZXY2_177), tktB (ARZXY2_1881), tktB (ARZXY2_3966), tktB (ARZXY2_3967).
7) Sedoheptulose 7-phosphate + D-Glyceraldehyde 3-phosphate <=> D-Erythrose 4-phosphate + D-Fructose 6-phosphate (R08575, EC 2.2.1.2). Catalysed by transaldolase: talB (ARZXY2_1882).
8) D-Erythrose 4-phosphate + D-Xylulose 5-phosphate <=> D-Fructose 6-phosphate + D-Glyceraldehyde 3-phosphate. D-Fructose 6-phosphate + D-Glyceraldehyde 3-phosphate <=> D-Erythrose 4-phosphate + D-Xylulose 5-phosphate (R01067, EC 2.2.1.1). Catalysed by transketolase: tktB.
9) D-Fructose 6-phosphate <=> alpha-D-Glucose 6-phosphate. Reaction R13199 (pgi, pgi1), as in step 2 of module M00001.
10) alpha-D-Glucose 6-phosphate <=> beta-D-Glucose 6-phosphate (R02739, EC 5.3.1.9). Catalysed by glucose-6-phosphate isomerase: pgi; glucose-6-phosphate isomerase, archaeal: pgi1.

Citrate cycle (TCA cycle, Krebs cycle) (module M00009, complete in this genome)
1) Acetyl-CoA + Oxaloacetate <=> Citrate. Citrate + CoA <=> Acetyl-CoA + H2O + Oxaloacetate (R00351, EC 2.3.3.1, 2.3.3.5). Catalysed by citrate synthase: gltA (ARZXY2_889); 2-methylcitrate synthase: gltA (ARZXY2_2326).
2) Citrate => Isocitrate. Citrate <=> cis-Aconitate + H2O (R01325, EC 4.2.1.3). Catalysed by aconitate hydratase: acnA (ARZXY2_2202). Then: Isocitrate <=> cis-Aconitate + H2O (R01900, EC 4.2.1.3). Catalysed by aconitate hydratase: acnA. Alternatively: Citrate <=> Isocitrate (R01324, EC 4.2.1.3). Catalysed by aconitate hydratase: acnA.
3) Isocitrate => 2-Oxoglutarate. Isocitrate + NADP+ <=> Oxalosuccinate + NADPH + H+ (R01899, EC 1.1.1.42). Catalysed by isocitrate dehydrogenase: icd (ARZXY2_2806). Then: Oxalosuccinate <=> 2-Oxoglutarate + CO2 (R00268, EC 1.1.1.42). Catalysed by isocitrate dehydrogenase: icd. Alternatively: Isocitrate + NADP+ <=> 2-Oxoglutarate + CO2 + NADPH + H+ (R00267, EC 1.1.1.42). Catalysed by isocitrate dehydrogenase: icd.
4) 2-Oxoglutarate + Enzyme N6-(lipoyl)lysine => [Dihydrolipoyllysine-residue succinyltransferase] S-succinyldihydrolipoyllysine. 2-Oxoglutarate + Thiamin diphosphate <=> 3-Carboxy-1-hydroxypropyl-ThPP + CO2 (R00621, EC 1.2.4.2). Catalysed by multifunctional 2-oxoglutarate metabolism enzyme: sucA (ARZXY2_1053). Then: 3-Carboxy-1-hydroxypropyl-ThPP + Enzyme N6-(lipoyl)lysine <=> [Dihydrolipoyllysine-residue succinyltransferase] S-succinyldihydrolipoyllysine + Thiamin diphosphate (R03316, EC 1.2.4.2). Catalysed by multifunctional 2-oxoglutarate metabolism enzyme: sucA. Alternatively: 2-Oxoglutarate + Enzyme N6-(lipoyl)lysine <=> [Dihydrolipoyllysine-residue succinyltransferase] S-succinyldihydrolipoyllysine + CO2 (R01700, EC 1.2.4.2). Catalysed by multifunctional 2-oxoglutarate metabolism enzyme: sucA.
5) [Dihydrolipoyllysine-residue succinyltransferase] S-succinyldihydrolipoyllysine => Succinyl-CoA + Enzyme N6-(dihydrolipoyl)lysine. Succinyl-CoA + Enzyme N6-(dihydrolipoyl)lysine <=> CoA + [Dihydrolipoyllysine-residue succinyltransferase] S-succinyldihydrolipoyllysine (R02570, EC 2.3.1.61). Catalysed by multifunctional 2-oxoglutarate metabolism enzyme: sucA.
6) Enzyme N6-(dihydrolipoyl)lysine => Enzyme N6-(lipoyl)lysine. Enzyme N6-(dihydrolipoyl)lysine + NAD+ <=> Enzyme N6-(lipoyl)lysine + NADH + H+ (R07618, EC 1.8.1.4). Catalysed by dihydrolipoyl dehydrogenase: pdhD (ARZXY2_2235), pdhD (ARZXY2_4054).
7) Succinyl-CoA <=> Succinate. ATP + Succinate + CoA <=> ADP + Orthophosphate + Succinyl-CoA (R00405, EC 6.2.1.5). Catalysed by succinyl-CoA synthetase alpha subunit: sucD (ARZXY2_2963); succinyl-CoA synthetase beta subunit: sucC (ARZXY2_2964).
8) Succinate <=> Fumarate. Quinone + Succinate <=> Hydroquinone + Fumarate (R02164, EC 1.3.5.1). Catalysed by succinate dehydrogenase flavoprotein subunit: sdhA (ARZXY2_2771); succinate dehydrogenase iron-sulfur subunit: sdhB (ARZXY2_2772); succinate dehydrogenase cytochrome b subunit: sdhC (ARZXY2_2769); succinate dehydrogenase membrane anchor subunit: sdhD (ARZXY2_2770).
9) Fumarate <=> (S)-Malate. (S)-Malate <=> Fumarate + H2O (R01082, EC 4.2.1.2). Catalysed by fumarate hydratase, class II: fumC (ARZXY2_2718).
10) (S)-Malate => Oxaloacetate. (S)-Malate + Quinone <=> Oxaloacetate + Hydroquinone (R00361, EC 1.1.5.4). Catalysed by malate dehydrogenase (quinone): mqo (ARZXY2_1161).

Methylcitrate cycle (module M00982, complete in this genome)
1) Oxaloacetate + Propanoyl-CoA <=> 2-Methylcitrate. 2-Methylcitrate + CoA <=> Propanoyl-CoA + Oxaloacetate + H2O (R00931, EC 2.3.3.5). Catalysed by 2-methylcitrate synthase: gltA.
2) 2-Methylcitrate => 2-Methyl-trans-aconitate. Reaction R11263. No gene is listed for this step.
3) 2-Methyl-trans-aconitate <=> (Z)-But-2-ene-1,2,3-tricarboxylate (R11264, EC 5.3.3.-). Catalysed by 2-methylaconitate isomerase: ARZXY2_3546.
  Alternative to steps 2-3: 2-Methylcitrate => (Z)-But-2-ene-1,2,3-tricarboxylate. 2-Methylcitrate <=> (Z)-But-2-ene-1,2,3-tricarboxylate + H2O (R04424, EC 4.2.1.79). Catalysed by 2-methylcitrate dehydratase: prpD (ARZXY2_2324).
4) (Z)-But-2-ene-1,2,3-tricarboxylate <=> (2S,3R)-3-Hydroxybutane-1,2,3-tricarboxylate. (2S,3R)-3-Hydroxybutane-1,2,3-tricarboxylate <=> (Z)-But-2-ene-1,2,3-tricarboxylate + H2O (R04425, EC 4.2.1.99). Catalysed by aconitate hydratase A / 2-methylisocitrate dehydratase: acnA.
5) (2S,3R)-3-Hydroxybutane-1,2,3-tricarboxylate <=> Succinate. (2S,3R)-3-Hydroxybutane-1,2,3-tricarboxylate <=> Pyruvate + Succinate (R00409, EC 4.1.3.30). Catalysed by isocitrate/methylisocitrate lyase: aceA (ARZXY2_3272); methylisocitrate lyase: prpB (ARZXY2_2325).
6) Succinate <=> Fumarate. Reaction R02164 (sdhA, sdhB, sdhC, sdhD), as in step 8 of module M00009.
7) Fumarate <=> (S)-Malate. Reaction R01082 (fumC), as in step 9 of module M00009.
8) (S)-Malate => Oxaloacetate. Reaction R00361 (mqo), as in step 10 of module M00009.

Formaldehyde assimilation, ribulose monophosphate pathway (module M00345, complete in this genome)
1) D-Ribulose 5-phosphate + Formaldehyde <=> D-arabino-Hex-3-ulose 6-phosphate (R05338, EC 4.1.2.43). Catalysed by 3-hexulose-6-phosphate synthase: hxlA (ARZXY2_3983).
2) D-arabino-Hex-3-ulose 6-phosphate <=> D-Fructose 6-phosphate (R05339, EC 5.3.1.27). Catalysed by 6-phospho-3-hexuloisomerase: hxlB (ARZXY2_3982).
3) D-Fructose 6-phosphate => D-Fructose 1,6-bisphosphate. Reaction R00756 (pfkA), as in step 3 of module M00001.
4) D-Fructose 1,6-bisphosphate <=> D-Glyceraldehyde 3-phosphate. Reaction R01068 (fbaA), as in step 4 of module M00001.

Glycine cleavage system (module M00621, complete in this genome)
1) Glycine + Lipoylprotein <=> [Protein]-S8-aminomethyldihydrolipoyllysine + CO2 (R03425, EC 1.4.4.2). Catalysed by glycine cleavage system P protein (glycine dehydrogenase): gcvP (ARZXY2_3029), gcvP (ARZXY2_4103).
2) [Protein]-S8-aminomethyldihydrolipoyllysine + Tetrahydrofolate <=> Dihydrolipoylprotein + 5,10-Methylenetetrahydrofolate + Ammonia (R04125, EC 2.1.2.10). Catalysed by glycine cleavage system T protein (aminomethyltransferase): gcvT (ARZXY2_3028), gcvT (ARZXY2_4104).
3) Dihydrolipoylprotein => Lipoylprotein. Dihydrolipoylprotein + NAD+ <=> Lipoylprotein + NADH + H+ (R03815, EC 1.8.1.4). Catalysed by dihydrolipoyl dehydrogenase: pdhD.
4) From the substrate of step 2: Glycine + Tetrahydrofolate => Ammonia + 5,10-Methylenetetrahydrofolate. Glycine + Tetrahydrofolate + NAD+ <=> 5,10-Methylenetetrahydrofolate + Ammonia + CO2 + NADH + H+ (R01221, EC 1.4.1.27). Catalysed by glycine cleavage system P protein (glycine dehydrogenase): gcvP; dihydrolipoyl dehydrogenase: pdhD; glycine cleavage system T protein (aminomethyltransferase): gcvT; glycine cleavage system H protein: gcvH (ARZXY2_2307), gcvH (ARZXY2_3027), gcvH (ARZXY2_4105).

Serine biosynthesis, glycerate-3P => serine (module M00020, complete in this genome)
1) 3-Phospho-D-glycerate => 3-Phosphonooxypyruvate. 3-Phospho-D-glycerate + NAD+ <=> 3-Phosphonooxypyruvate + NADH + H+ (R01513, EC 1.1.1.95). Catalysed by D-3-phosphoglycerate dehydrogenase / 2-oxoglutarate reductase: ARZXY2_1174, serA (ARZXY2_158), ARZXY2_2037.
2) 3-Phosphonooxypyruvate => O-Phospho-L-serine. O-Phospho-L-serine + 2-Oxoglutarate <=> 3-Phosphonooxypyruvate + L-Glutamate (R04173, EC 2.6.1.52). Catalysed by phosphoserine aminotransferase: serC (ARZXY2_2993).
3) O-Phospho-L-serine => L-Serine. O-Phospho-L-serine + H2O <=> L-Serine + Orthophosphate (R00582, EC 3.1.3.3). Catalysed by phosphoserine phosphatase: serB (ARZXY2_1854).

Cysteine biosynthesis, serine => cysteine (module M00021, complete in this genome)
1) L-Serine => O-Acetyl-L-serine. L-Serine + Acetyl-CoA <=> O-Acetyl-L-serine + CoA (R00586, EC 2.3.1.30). Catalysed by serine O-acetyltransferase: cysE (ARZXY2_1550).
2) O-Acetyl-L-serine + Hydrogen sulfide => L-Cysteine. O-Acetyl-L-serine + Hydrogen sulfide <=> L-Cysteine + Acetate (R00897, EC 2.5.1.47). Catalysed by cysteine synthase: cysK (ARZXY2_1061), cysK (ARZXY2_1551).

Phosphate acetyltransferase-acetate kinase pathway, acetyl-CoA => acetate (module M00579, complete in this genome)
1) Acetyl-CoA <=> Acetyl phosphate. Acetyl-CoA + Orthophosphate <=> CoA + Acetyl phosphate (R00230, EC 2.3.1.8). Catalysed by phosphate acetyltransferase: pta (ARZXY2_2047).
2) Acetyl phosphate <=> Acetate. ATP + Acetate <=> ADP + Acetyl phosphate (R00315, EC 2.7.2.1). Catalysed by acetate kinase: ackA (ARZXY2_1260), ackA (ARZXY2_2043).

Reductive pentose phosphate cycle (Calvin cycle) (module M00165, partly present)
1) CO2 + D-Ribulose 1,5-bisphosphate => 3-Phospho-D-glycerate. Reaction R00024. No gene is listed for this step.
2) 3-Phospho-D-glycerate <=> 3-Phospho-D-glyceroyl phosphate. Reaction R01512 (pgk), as in step 7 of module M00001.
3) 3-Phospho-D-glyceroyl phosphate <=> D-Glyceraldehyde 3-phosphate. Reaction R01061 (gapA, gap2), as in step 6 of module M00001. Alternatively: Reaction R01063 (gap2), as in step 6 of module M00001.
4) D-Glyceraldehyde 3-phosphate <=> Glycerone phosphate. Reaction R01015 (tpiA), as in step 5 of module M00001.
5) D-Glyceraldehyde 3-phosphate + Glycerone phosphate <=> D-Fructose 1,6-bisphosphate. Reaction R01068 (fbaA), as in step 4 of module M00001.
6) D-Fructose 1,6-bisphosphate => D-Fructose 6-phosphate. D-Fructose 1,6-bisphosphate + H2O <=> D-Fructose 6-phosphate + Orthophosphate (R00762, EC 3.1.3.11). Catalysed by fructose-1,6-bisphosphatase II: glpX (ARZXY2_2715).
7) D-Fructose 6-phosphate + D-Glyceraldehyde 3-phosphate <=> D-Erythrose 4-phosphate + D-Xylulose 5-phosphate. Reaction R01067 (tktB), as in step 8 of module M00004.
8) D-Erythrose 4-phosphate + Glycerone phosphate => Sedoheptulose 1,7-bisphosphate. Sedoheptulose 1,7-bisphosphate <=> Glycerone phosphate + D-Erythrose 4-phosphate (R01829, EC 4.1.2.13). Catalysed by fructose-bisphosphate aldolase, class II: fbaA.
9) From the product of step 7: D-Erythrose 4-phosphate + D-Fructose 6-phosphate <=> Sedoheptulose 7-phosphate + D-Glyceraldehyde 3-phosphate. Reaction R08575 (talB), as in step 7 of module M00004.
10) From the product of step 8: Sedoheptulose 1,7-bisphosphate => Sedoheptulose 7-phosphate. Reaction R01845. No gene is listed for this step.
11) Sedoheptulose 7-phosphate + D-Glyceraldehyde 3-phosphate <=> D-Ribose 5-phosphate + D-Xylulose 5-phosphate. Reaction R01641 (tktB), as in step 6 of module M00004.
12) D-Ribose 5-phosphate <=> D-Ribulose 5-phosphate. Reaction R01056 (rpiB), as in step 5 of module M00004.
13) From the product of step 11: D-Xylulose 5-phosphate <=> D-Ribulose 5-phosphate. Reaction R01529 (rpe), as in step 4 of module M00004.
14) D-Ribulose 5-phosphate => D-Ribulose 1,5-bisphosphate. Reaction R01523. No gene is listed for this step.

Photorespiration (module M00532, partly present)
1) D-Ribulose 1,5-bisphosphate => 2-Phosphoglycolate + 3-Phospho-D-glycerate. Reaction R03140. No gene is listed for this step.
2) 2-Phosphoglycolate => Glycolate. Reaction R01334. No gene is listed for this step.
3) Glycolate + Oxygen => Glyoxylate + Hydrogen peroxide. Reaction R00475. No gene is listed for this step.
4) Hydrogen peroxide => Oxygen. 2 Hydrogen peroxide <=> Oxygen + 2 H2O (R00009, EC 1.11.1.6). Catalysed by catalase: katE (ARZXY2_1961), katE (ARZXY2_621).
5) From the product of step 3: Glyoxylate + L-Glutamate => 2-Oxoglutarate + Glycine. Glycine + 2-Oxoglutarate <=> Glyoxylate + L-Glutamate (R00372, EC 2.6.1.44). Catalysed by alanine-glyoxylate transaminase / serine-glyoxylate transaminase / serine-pyruvate transaminase: ARZXY2_237.
  Alternative to step 5: Glyoxylate => Glycine. L-Alanine + Glyoxylate <=> Pyruvate + Glycine (R00369, EC 2.6.1.44). Catalysed by alanine-glyoxylate transaminase / serine-glyoxylate transaminase / serine-pyruvate transaminase: ARZXY2_237.
6) Glycine => L-Serine. 5,10-Methylenetetrahydrofolate + Glycine + H2O <=> Tetrahydrofolate + L-Serine (R00945, EC 2.1.2.1). Catalysed by glycine hydroxymethyltransferase: glyA (ARZXY2_2786), glyA (ARZXY2_4106), glyA (ARZXY2_4268).
7) L-Serine + Glyoxylate <=> Hydroxypyruvate + Glycine (R00588, EC 2.6.1.45). Catalysed by alanine-glyoxylate transaminase / serine-glyoxylate transaminase / serine-pyruvate transaminase: ARZXY2_237.
8) Hydroxypyruvate => D-Glycerate. Reaction R01388 or R01392. No gene is listed for this step.
9) D-Glycerate => 3-Phospho-D-glycerate. Reaction R01514. No gene is listed for this step.
10) From the product of step 7: Glycine => Ammonia. Reaction R01221 (gcvP, pdhD, gcvT, gcvH), as in step 4 of module M00621.

Semi-phosphorylative Entner-Doudoroff pathway, gluconate => glycerate-3P (module M00308, partly present)
1) D-Gluconic acid => 2-Dehydro-3-deoxy-D-gluconate. Reaction R01538. No gene is listed for this step.
2) 2-Dehydro-3-deoxy-D-gluconate => 2-Dehydro-3-deoxy-6-phospho-D-gluconate. ATP + 2-Dehydro-3-deoxy-D-gluconate <=> ADP + 2-Dehydro-3-deoxy-6-phospho-D-gluconate (R01541, EC 2.7.1.45). Catalysed by 2-dehydro-3-deoxygluconokinase: kdgK (ARZXY2_4027).
3) 2-Dehydro-3-deoxy-6-phospho-D-gluconate <=> D-Glyceraldehyde 3-phosphate + Pyruvate (R05605, EC 4.1.2.14). Catalysed by 2-dehydro-3-deoxyphosphogluconate aldolase / (4S)-4-hydroxy-2-oxoglutarate aldolase: eda (ARZXY2_165), eda (ARZXY2_3992), ARZXY2_4028.
4) D-Glyceraldehyde 3-phosphate <=> 3-Phospho-D-glyceroyl phosphate. Reaction R01061 (gapA, gap2), as in step 6 of module M00001. Alternatively: Reaction R01063 (gap2), as in step 6 of module M00001.
5) 3-Phospho-D-glyceroyl phosphate <=> 3-Phospho-D-glycerate. Reaction R01512 (pgk), as in step 7 of module M00001.

Glyoxylate cycle (module M00012, partly present)
1) Acetyl-CoA + Oxaloacetate <=> Citrate. Reaction R00351 (gltA), as in step 1 of module M00009.
2) Citrate => cis-Aconitate. Reaction R01325 (acnA), as in step 2 of module M00009.
3) cis-Aconitate => Isocitrate. Reaction R01900 (acnA), as in step 2 of module M00009.
4) Isocitrate => Glyoxylate. Isocitrate <=> Succinate + Glyoxylate (R00479, EC 4.1.3.1). Catalysed by isocitrate/methylisocitrate lyase: aceA.
5) Acetyl-CoA + Glyoxylate <=> (S)-Malate. (S)-Malate + CoA <=> Acetyl-CoA + H2O + Glyoxylate (R00472, EC 2.3.3.9). Catalysed by malate synthase: glcB (ARZXY2_322), glcB (ARZXY2_3273).
6) (S)-Malate <=> Oxaloacetate. Reaction R00342. No gene is listed for this step.

Further reactions
  Acetyl-CoA => Malonyl-CoA. ATP + Acetyl-CoA + HCO3- <=> ADP + Orthophosphate + Malonyl-CoA (R00742, EC 6.4.1.2). Catalysed by acetyl-CoA carboxylase, biotin carboxylase subunit: accC (ARZXY2_2887); acetyl-CoA carboxylase biotin carboxyl carrier protein: ARZXY2_2886; acetyl-CoA/propionyl-CoA/long-chain acyl-CoA carboxylase, biotin carboxylase, biotin carboxyl carrier protein: bccA (ARZXY2_2627), bccA (ARZXY2_3560), bccA (ARZXY2_3845).
  Propanoyl-CoA => (S)-Methylmalonyl-CoA. ATP + Propanoyl-CoA + HCO3- <=> ADP + Orthophosphate + (S)-Methylmalonyl-CoA (R01859, EC 6.4.1.3). Catalysed by acetyl-CoA/propionyl-CoA/long-chain acyl-CoA carboxylase, biotin carboxylase, biotin carboxyl carrier protein: bccA; propionyl-CoA/long-chain acyl-CoA carboxylase carboxyl transferase subunit: pccB (ARZXY2_2618).
  Crotonoyl-CoA <=> (S)-3-Hydroxybutanoyl-CoA. (S)-3-Hydroxybutanoyl-CoA <=> Crotonoyl-CoA + H2O (R03026, EC 4.2.1.150). Catalysed by short-chain-enoyl-CoA hydratase: crt (ARZXY2_474).
  Acetoacetyl-CoA <=> Acetyl-CoA. 2 Acetyl-CoA <=> CoA + Acetoacetyl-CoA (R00238, EC 2.3.1.9). Catalysed by acetyl-CoA C-acetyltransferase: atoB (ARZXY2_1839), atoB (ARZXY2_1868), atoB (ARZXY2_2736), atoB (ARZXY2_3469), atoB (ARZXY2_716).
  Pyruvate => Phosphoenolpyruvate. ATP + Pyruvate + H2O <=> AMP + Phosphoenolpyruvate + Orthophosphate (R00199, EC 2.7.9.2). Catalysed by pyruvate, water dikinase: pps (ARZXY2_1963), pps (ARZXY2_2083).
  Phosphoenolpyruvate => Oxaloacetate. Orthophosphate + Oxaloacetate <=> H2O + Phosphoenolpyruvate + CO2 (R00345, EC 4.1.1.31). Catalysed by phosphoenolpyruvate carboxylase: ppc (ARZXY2_3227).
  Pyruvate => Oxaloacetate. ATP + Pyruvate + HCO3- <=> ADP + Orthophosphate + Oxaloacetate (R00344, EC 6.4.1.1). Catalysed by pyruvate carboxylase: pyc (ARZXY2_2299), pyc (ARZXY2_4087).
  (S)-Malate <=> Pyruvate. (S)-Malate + NAD+ <=> Pyruvate + CO2 + NADH + H+ (R00214, EC 1.1.1.38). Catalysed by malate dehydrogenase (oxaloacetate-decarboxylating): maeA (ARZXY2_323), maeA (ARZXY2_4257).
  Acetate => Acetyl-CoA. ATP + Acetate + CoA <=> AMP + Diphosphate + Acetyl-CoA (R00235, EC 6.2.1.1). Catalysed by acetyl-CoA synthetase: ARZXY2_3423, ARZXY2_369.
  Formate + Tetrahydrofolate => 10-Formyltetrahydrofolate. Tetrahydrofolate + Formate + ATP <=> ADP + Orthophosphate + 10-Formyltetrahydrofolate (R00943, EC 6.3.4.3). Catalysed by formate--tetrahydrofolate ligase: fhs (ARZXY2_787).
  10-Formyltetrahydrofolate => 5,10-Methenyltetrahydrofolate. 5,10-Methenyltetrahydrofolate + H2O <=> 10-Formyltetrahydrofolate + H+ (R01655, EC 3.5.4.9). Catalysed by methylenetetrahydrofolate dehydrogenase (NADP+) / methenyltetrahydrofolate cyclohydrolase: folD (ARZXY2_2785), folD (ARZXY2_3456), folD (ARZXY2_4584); methenyltetrahydrofolate cyclohydrolase: ARZXY2_3455.
  5,10-Methenyltetrahydrofolate => 5,10-Methylenetetrahydrofolate. 5,10-Methylenetetrahydrofolate + NADP+ <=> 5,10-Methenyltetrahydrofolate + NADPH (R01220, EC 1.5.1.5). Catalysed by methylenetetrahydrofolate dehydrogenase (NADP+) / methenyltetrahydrofolate cyclohydrolase: folD.
  5,10-Methylenetetrahydrofolate => 5-Methyltetrahydrofolate. 5-Methyltetrahydrofolate + NAD+ <=> 5,10-Methylenetetrahydrofolate + NADH + H+ (R07168, EC 1.5.1.54). Catalysed by methylenetetrahydrofolate reductase (NADH): metF (ARZXY2_1627), ARZXY2_4110.
  Propanoyl-CoA => Propenoyl-CoA. Propanoyl-CoA + Oxygen <=> Propenoyl-CoA + Hydrogen peroxide (R12356, EC 1.3.3.6). Catalysed by acyl-CoA oxidase: ARZXY2_1841.
  3-Oxopropanoate => Acetyl-CoA. 3-Oxopropanoate + CoA + NAD+ <=> Acetyl-CoA + CO2 + NADH + H+ (R00705, EC 1.2.1.18, 1.2.1.27). Catalysed by malonate-semialdehyde dehydrogenase (acetylating) / methylmalonate-semialdehyde dehydrogenase: mmsA (ARZXY2_2958), mmsA (ARZXY2_3431).
  3-Oxopropanoate => Acetyl-CoA. 3-Oxopropanoate + CoA + NADP+ <=> Acetyl-CoA + CO2 + NADPH + H+ (R00706, EC 1.2.1.18). Catalysed by malonate-semialdehyde dehydrogenase (acetylating) / methylmalonate-semialdehyde dehydrogenase: mmsA.
  D-Ribose 5-phosphate <=> 5-Phospho-alpha-D-ribose 1-diphosphate. ATP + D-Ribose 5-phosphate <=> AMP + 5-Phospho-alpha-D-ribose 1-diphosphate (R01049, EC 2.7.6.1). Catalysed by ribose-phosphate pyrophosphokinase: prsA (ARZXY2_2679).
  Pyruvate => Acetyl-CoA. Pyruvate + CoA + NAD+ <=> Acetyl-CoA + CO2 + NADH + H+ (R00209, EC 1.2.1.104). Catalysed by pyruvate dehydrogenase E1 component subunit alpha: pdhA (ARZXY2_2065); pyruvate dehydrogenase E1 component subunit beta: pdhB (ARZXY2_2064); pyruvate dehydrogenase E1 component: aceE (ARZXY2_1533), aceE (ARZXY2_2013), aceE (ARZXY2_337); dihydrolipoyl dehydrogenase: pdhD; pyruvate dehydrogenase E2 component (dihydrolipoyllysine-residue acetyltransferase): ARZXY2_2063, sucB (ARZXY2_2236).
  Butanoyl-CoA => Crotonoyl-CoA. Butanoyl-CoA + FAD <=> FADH2 + Crotonoyl-CoA (R01175, EC 1.3.3.6). Catalysed by acyl-CoA oxidase: ARZXY2_1841.
  (S)-3-Hydroxybutanoyl-CoA <=> Acetoacetyl-CoA. (S)-3-Hydroxybutanoyl-CoA + NADP+ <=> Acetoacetyl-CoA + NADPH + H+ (R01976, EC 1.1.1.157). Catalysed by 3-hydroxybutyryl-CoA dehydrogenase: paaH (ARZXY2_2901), paaH (ARZXY2_475).
  2-Oxoglutarate => Succinyl-CoA. 2-Oxoglutarate + CoA + NAD+ <=> Succinyl-CoA + CO2 + NADH + H+ (R08549, EC 1.2.1.105). Catalysed by dihydrolipoyl dehydrogenase: pdhD; multifunctional 2-oxoglutarate metabolism enzyme: sucA.
  alpha-D-Glucose 6-phosphate <=> beta-D-Fructose 6-phosphate (R02740, EC 5.3.1.9). Catalysed by glucose-6-phosphate isomerase: pgi; glucose-6-phosphate isomerase, archaeal: pgi1.
  L-Serine => Ammonia + Pyruvate. L-Serine <=> Pyruvate + Ammonia (R00220, EC 4.3.1.17, 4.3.1.19). Catalysed by L-serine dehydratase: sdaA (ARZXY2_3025), sdaA (ARZXY2_4107), sdaA (ARZXY2_4263); threonine dehydratase: tdcB (ARZXY2_22), tdcB (ARZXY2_2731).
  D-Gluconic acid => 6-Phospho-D-gluconate. ATP + D-Gluconic acid <=> ADP + 6-Phospho-D-gluconate (R01737, EC 2.7.1.12). Catalysed by gluconokinase: aroL (ARZXY2_965).
  Formaldehyde => Formate. Formaldehyde + NAD+ + H2O <=> Formate + NADH + H+ (R00604, EC 1.2.1.46). Catalysed by glutathione-independent formaldehyde dehydrogenase: fdhA (ARZXY2_3458).
  Formaldehyde => Formate. S-(Hydroxymethyl)glutathione + NAD+ <=> S-Formylglutathione + NADH + H+ (R06983, EC 1.1.1.284). Catalysed by S-(hydroxymethyl)glutathione dehydrogenase / alcohol dehydrogenase: adh (ARZXY2_1492), adh (ARZXY2_4684).
  D-Glucono-1,5-lactone => D-Gluconic acid. D-Glucono-1,5-lactone + H2O <=> D-Gluconic acid (R01519, EC 3.1.1.17). Catalysed by gluconolactonase: ARZXY2_3382.

Modules complete in this genome
  Serine biosynthesis, glycerate-3P => serine (M00020)
  Cysteine biosynthesis, serine => cysteine (M00021)
  Formaldehyde assimilation, ribulose monophosphate pathway (M00345)
  Citrate cycle, first carbon oxidation, oxaloacetate => 2-oxoglutarate (M00010)
  Citrate cycle, second carbon oxidation, 2-oxoglutarate => oxaloacetate (M00011)
  Glycolysis, core module involving three-carbon compounds (M00002)
  Pentose phosphate pathway (Pentose phosphate cycle) (M00004)
  PRPP biosynthesis, ribose-5P => PRPP (M00005)
  Pentose phosphate pathway, oxidative phase, glucose-6P => ribulose-5P (M00006)
  Glycolysis (Embden-Meyerhof pathway), glucose => pyruvate (M00001)
  Pentose phosphate pathway, non-oxidative phase, fructose-6P => ribose-5P (M00007)
  Citrate cycle (TCA cycle, Krebs cycle) (M00009)
  Glycine cleavage system (M00621)
  Phosphate acetyltransferase-acetate kinase pathway, acetyl-CoA => acetate (M00579)
  Pyruvate oxidation, pyruvate => acetyl-CoA (M00307)
  Methylcitrate cycle (M00982)
